B_longum_NCC2705 (cumbof/muODE): THIAZOLE-SYN-GS1
Organism: an organism or community that the file does not name
5 reactions and 5 genes.

1. 1-Deoxy-D-xylulose-5-phosphate pyruvate-lyase (carboxylating) (rxn03909_c0), EC 2.2.1.7
   Pyruvate + H+ + Glyceraldehyde3-phosphate => CO2 + 1-deoxy-D-xylulose5-phosphate  (cytosol)
   Genes: NC_004307_2_829

2. thiazole synthase (rxn27289_c0), EC 2.8.1.10
   1-deoxy-D-xylulose5-phosphate + C-terminal Gly-NH-CH(2)-C(O)SH residue + Iminoglycine => 2 H2O + C-terminal Gly-Gly residue + (2R,5Z)-4-methyl-5-[2-(phosphonatooxy)ethylidene]-2,5-dihydro-1,3-thiazole-2-carboxylate  (cytosol)
   Genes: NC_004307_2_751

3. ATP:[ThiS] adenylyltransferase (rxn25839_c0), EC 2.7.7.73
   ATP + C-terminal Gly-Gly residue => PPi + Adenylated-ThiS-Proteins  (cytosol)
   Genes: NC_004307_2_750

4. RXN-9788 (rxn25838_c0), EC 2.8.1.7
   2 Reducedferredoxin + a ThiI persulfide + Adenylated-ThiS-Proteins => AMP + 2 Oxidizedferredoxin + a [ThiI sulfur-carrier protein]-L-cysteine + C-terminal Gly-NH-CH(2)-C(O)SH residue  (cytosol)
   Genes: NC_004307_2_222 or NC_004307_2_556

5. RXN-9787 (rxn25837_c0), EC 2.8.1.7
   L-Cysteine + a [ThiI sulfur-carrier protein]-L-cysteine => L-Alanine + a ThiI persulfide  (cytosol)
   Genes: NC_004307_2_222 or NC_004307_2_556